A KEGG organism pathway
Organism: Acetobacter pasteurianus IFO 3283-01 (Prokaryotes > Bacteria > Alphaproteobacteria > Acetobacter) (part 1 of 6)
The steps and any description are KEGG's general ones. This genome's genes are matched to them by orthology.

## Reaction sequence 1
(1) Acetyl-[acyl-carrier protein] + Malonyl-[acyl-carrier protein] <=> Acetoacetyl-[acp]. Acetyl-[acyl-carrier protein] + Malonyl-[acyl-carrier protein] <=> Acetoacetyl-[acp] + CO2 + Acyl-carrier protein (R04355, EC 2.3.1.179). Catalysed by 3-oxoacyl-[acyl-carrier-protein] synthase II: APA01_11730.
(2) Acetoacetyl-[acp] <=> (3R)-3-Hydroxybutanoyl-[acyl-carrier protein]. (3R)-3-Hydroxybutanoyl-[acyl-carrier protein] + NADP+ <=> Acetoacetyl-[acp] + NADPH + H+ (R04533, EC 1.1.1.100). Catalysed by 3-oxoacyl-[acyl-carrier protein] reductase: APA01_03300, APA01_05720, APA01_11750, APA01_22030.
(3) (3R)-3-Hydroxybutanoyl-[acyl-carrier protein] <=> But-2-enoyl-[acyl-carrier protein]. (3R)-3-Hydroxybutanoyl-[acyl-carrier protein] <=> But-2-enoyl-[acyl-carrier protein] + H2O (R04428, EC 4.2.1.59). Catalysed by 3-hydroxyacyl-[acyl-carrier-protein] dehydratase: fabZ (APA01_06590).
(4) But-2-enoyl-[acyl-carrier protein] <=> Butyryl-[acp]. Butyryl-[acp] + NAD+ <=> But-2-enoyl-[acyl-carrier protein] + NADH + H+ (R04429, EC 1.3.1.9). Catalysed by enoyl-[acyl-carrier protein] reductase I: APA01_11520; enoyl-[acyl-carrier protein] reductase II: APA01_11280. Alternatively: Butyryl-[acp] + NADP+ <=> But-2-enoyl-[acyl-carrier protein] + NADPH + H+ (R04430, EC 1.3.1.10). Catalysed by enoyl-[acyl-carrier protein] reductase I: APA01_11520.
(5) Butyryl-[acp] + Malonyl-[acyl-carrier protein] <=> 3-Oxohexanoyl-[acp]. Butyryl-[acp] + Malonyl-[acyl-carrier protein] <=> 3-Oxohexanoyl-[acp] + CO2 + Acyl-carrier protein (R04952, EC 2.3.1.179). Catalysed by 3-oxoacyl-[acyl-carrier-protein] synthase II: APA01_11730.
(6) 3-Oxohexanoyl-[acp] <=> (3R)-3-Hydroxyhexanoyl-[acyl-carrier protein]. (3R)-3-Hydroxyhexanoyl-[acyl-carrier protein] + NADP+ <=> 3-Oxohexanoyl-[acp] + NADPH + H+ (R04953, EC 1.1.1.100). Catalysed by 3-oxoacyl-[acyl-carrier protein] reductase: APA01_03300, APA01_05720, APA01_11750, APA01_22030.
(7) (3R)-3-Hydroxyhexanoyl-[acyl-carrier protein] <=> trans-Hex-2-enoyl-[acp]. (3R)-3-Hydroxyhexanoyl-[acyl-carrier protein] <=> trans-Hex-2-enoyl-[acp] + H2O (R04954, EC 4.2.1.59). Catalysed by 3-hydroxyacyl-[acyl-carrier-protein] dehydratase: fabZ.
(8) trans-Hex-2-enoyl-[acp] <=> Hexanoyl-[acp]. Hexanoyl-[acp] + NAD+ <=> trans-Hex-2-enoyl-[acp] + NADH + H+ (R04955, EC 1.3.1.9). Catalysed by enoyl-[acyl-carrier protein] reductase I: APA01_11520; enoyl-[acyl-carrier protein] reductase II: APA01_11280. Alternatively: Hexanoyl-[acp] + NADP+ <=> trans-Hex-2-enoyl-[acp] + NADPH + H+ (R04956, EC 1.3.1.10). Catalysed by enoyl-[acyl-carrier protein] reductase I: APA01_11520.
(9) Hexanoyl-[acp] + Malonyl-[acyl-carrier protein] <=> 3-Oxooctanoyl-[acp]. Hexanoyl-[acp] + Malonyl-[acyl-carrier protein] <=> 3-Oxooctanoyl-[acp] + CO2 + Acyl-carrier protein (R04957, EC 2.3.1.179). Catalysed by 3-oxoacyl-[acyl-carrier-protein] synthase II: APA01_11730.
(10) 3-Oxooctanoyl-[acp] <=> (3R)-3-Hydroxyoctanoyl-[acyl-carrier protein]. (3R)-3-Hydroxyoctanoyl-[acyl-carrier protein] + NADP+ <=> 3-Oxooctanoyl-[acp] + NADPH + H+ (R04536, EC 1.1.1.100). Catalysed by 3-oxoacyl-[acyl-carrier protein] reductase: APA01_03300, APA01_05720, APA01_11750, APA01_22030.
(11) (3R)-3-Hydroxyoctanoyl-[acyl-carrier protein] <=> trans-Oct-2-enoyl-[acp]. (3R)-3-Hydroxyoctanoyl-[acyl-carrier protein] <=> trans-Oct-2-enoyl-[acp] + H2O (R04537, EC 4.2.1.59). Catalysed by 3-hydroxyacyl-[acyl-carrier-protein] dehydratase: fabZ.
(12) trans-Oct-2-enoyl-[acp] <=> Octanoyl-[acp]. Octanoyl-[acp] + NAD+ <=> trans-Oct-2-enoyl-[acp] + NADH + H+ (R04958, EC 1.3.1.9). Catalysed by enoyl-[acyl-carrier protein] reductase I: APA01_11520; enoyl-[acyl-carrier protein] reductase II: APA01_11280. Alternatively: Octanoyl-[acp] + NADP+ <=> trans-Oct-2-enoyl-[acp] + NADPH + H+ (R04959, EC 1.3.1.10). Catalysed by enoyl-[acyl-carrier protein] reductase I: APA01_11520.
(13) Octanoyl-[acp] + Malonyl-[acyl-carrier protein] <=> 3-Oxodecanoyl-[acp]. Octanoyl-[acp] + Malonyl-[acyl-carrier protein] <=> 3-Oxodecanoyl-[acp] + CO2 + Acyl-carrier protein (R04960, EC 2.3.1.179). Catalysed by 3-oxoacyl-[acyl-carrier-protein] synthase II: APA01_11730.
(14) 3-Oxodecanoyl-[acp] <=> (3R)-3-Hydroxydecanoyl-[acyl-carrier protein]. (3R)-3-Hydroxydecanoyl-[acyl-carrier protein] + NADP+ <=> 3-Oxodecanoyl-[acp] + NADPH (R04534, EC 1.1.1.100). Catalysed by 3-oxoacyl-[acyl-carrier protein] reductase: APA01_03300, APA01_05720, APA01_11750, APA01_22030.
(15) (3R)-3-Hydroxydecanoyl-[acyl-carrier protein] <=> trans-Dec-2-enoyl-[acp]. (3R)-3-Hydroxydecanoyl-[acyl-carrier protein] <=> trans-Dec-2-enoyl-[acp] + H2O (R04535, EC 4.2.1.59). Catalysed by 3-hydroxyacyl-[acyl-carrier-protein] dehydratase: fabZ.
(16) trans-Dec-2-enoyl-[acp] <=> Decanoyl-[acp]. Decanoyl-[acp] + NAD+ <=> trans-Dec-2-enoyl-[acp] + NADH + H+ (R04961, EC 1.3.1.9). Catalysed by enoyl-[acyl-carrier protein] reductase I: APA01_11520; enoyl-[acyl-carrier protein] reductase II: APA01_11280. Alternatively: Decanoyl-[acp] + NADP+ <=> trans-Dec-2-enoyl-[acp] + NADPH + H+ (R04962, EC 1.3.1.10). Catalysed by enoyl-[acyl-carrier protein] reductase I: APA01_11520.
(17) Decanoyl-[acp] + Malonyl-[acyl-carrier protein] <=> 3-Oxododecanoyl-[acp]. Decanoyl-[acp] + Malonyl-[acyl-carrier protein] <=> 3-Oxododecanoyl-[acp] + CO2 + Acyl-carrier protein (R04963, EC 2.3.1.179). Catalysed by 3-oxoacyl-[acyl-carrier-protein] synthase II: APA01_11730.
(18) 3-Oxododecanoyl-[acp] <=> (3R)-3-Hydroxydodecanoyl-[acyl-carrier protein]. (3R)-3-Hydroxydodecanoyl-[acyl-carrier protein] + NADP+ <=> 3-Oxododecanoyl-[acp] + NADPH + H+ (R04964, EC 1.1.1.100). Catalysed by 3-oxoacyl-[acyl-carrier protein] reductase: APA01_03300, APA01_05720, APA01_11750, APA01_22030.
(19) (3R)-3-Hydroxydodecanoyl-[acyl-carrier protein] <=> trans-Dodec-2-enoyl-[acp]. (3R)-3-Hydroxydodecanoyl-[acyl-carrier protein] <=> trans-Dodec-2-enoyl-[acp] + H2O (R04965, EC 4.2.1.59). Catalysed by 3-hydroxyacyl-[acyl-carrier-protein] dehydratase: fabZ.
(20) trans-Dodec-2-enoyl-[acp] <=> Dodecanoyl-[acyl-carrier protein]. Dodecanoyl-[acyl-carrier protein] + NAD+ <=> trans-Dodec-2-enoyl-[acp] + NADH + H+ (R04724, EC 1.3.1.9). Catalysed by enoyl-[acyl-carrier protein] reductase I: APA01_11520; enoyl-[acyl-carrier protein] reductase II: APA01_11280. Alternatively: Dodecanoyl-[acyl-carrier protein] + NADP+ <=> trans-Dodec-2-enoyl-[acp] + NADPH + H+ (R04725, EC 1.3.1.10). Catalysed by enoyl-[acyl-carrier protein] reductase I: APA01_11520.
(21) Dodecanoyl-[acyl-carrier protein] + Malonyl-[acyl-carrier protein] <=> 3-Oxotetradecanoyl-[acp]. Dodecanoyl-[acyl-carrier protein] + Malonyl-[acyl-carrier protein] <=> 3-Oxotetradecanoyl-[acp] + CO2 + Acyl-carrier protein (R04726, EC 2.3.1.179). Catalysed by 3-oxoacyl-[acyl-carrier-protein] synthase II: APA01_11730.
(22) 3-Oxotetradecanoyl-[acp] <=> (3R)-3-Hydroxytetradecanoyl-[acyl-carrier protein]. (3R)-3-Hydroxytetradecanoyl-[acyl-carrier protein] + NADP+ <=> 3-Oxotetradecanoyl-[acp] + NADPH + H+ (R04566, EC 1.1.1.100). Catalysed by 3-oxoacyl-[acyl-carrier protein] reductase: APA01_03300, APA01_05720, APA01_11750, APA01_22030.
(23) (3R)-3-Hydroxytetradecanoyl-[acyl-carrier protein] <=> trans-Tetradec-2-enoyl-[acp]. (3R)-3-Hydroxytetradecanoyl-[acyl-carrier protein] <=> trans-Tetradec-2-enoyl-[acp] + H2O (R04568, EC 4.2.1.59). Catalysed by 3-hydroxyacyl-[acyl-carrier-protein] dehydratase: fabZ.
(24) trans-Tetradec-2-enoyl-[acp] <=> Tetradecanoyl-[acp]. Tetradecanoyl-[acp] + NAD+ <=> trans-Tetradec-2-enoyl-[acp] + NADH + H+ (R04966, EC 1.3.1.9). Catalysed by enoyl-[acyl-carrier protein] reductase I: APA01_11520; enoyl-[acyl-carrier protein] reductase II: APA01_11280. Alternatively: Tetradecanoyl-[acp] + NADP+ <=> trans-Tetradec-2-enoyl-[acp] + NADPH + H+ (R04967, EC 1.3.1.10). Catalysed by enoyl-[acyl-carrier protein] reductase I: APA01_11520.
(25) Tetradecanoyl-[acp] + Malonyl-[acyl-carrier protein] <=> 3-Oxohexadecanoyl-[acp]. Tetradecanoyl-[acp] + Malonyl-[acyl-carrier protein] <=> 3-Oxohexadecanoyl-[acp] + CO2 + Acyl-carrier protein (R04968, EC 2.3.1.179). Catalysed by 3-oxoacyl-[acyl-carrier-protein] synthase II: APA01_11730.
(26) 3-Oxohexadecanoyl-[acp] <=> (3R)-3-Hydroxypalmitoyl-[acyl-carrier protein]. (3R)-3-Hydroxypalmitoyl-[acyl-carrier protein] + NADP+ <=> 3-Oxohexadecanoyl-[acp] + NADPH + H+ (R04543, EC 1.1.1.100). Catalysed by 3-oxoacyl-[acyl-carrier protein] reductase: APA01_03300, APA01_05720, APA01_11750, APA01_22030.
(27) (3R)-3-Hydroxypalmitoyl-[acyl-carrier protein] <=> trans-Hexadec-2-enoyl-[acp]. (3R)-3-Hydroxypalmitoyl-[acyl-carrier protein] <=> trans-Hexadec-2-enoyl-[acp] + H2O (R04544, EC 4.2.1.59). Catalysed by 3-hydroxyacyl-[acyl-carrier-protein] dehydratase: fabZ.
(28) trans-Hexadec-2-enoyl-[acp] <=> Hexadecanoyl-[acp]. Hexadecanoyl-[acp] + NAD+ <=> trans-Hexadec-2-enoyl-[acp] + NADH + H+ (R04969, EC 1.3.1.9). Catalysed by enoyl-[acyl-carrier protein] reductase I: APA01_11520; enoyl-[acyl-carrier protein] reductase II: APA01_11280. Alternatively: Hexadecanoyl-[acp] + NADP+ <=> trans-Hexadec-2-enoyl-[acp] + NADPH + H+ (R04970, EC 1.3.1.10). Catalysed by enoyl-[acyl-carrier protein] reductase I: APA01_11520.

## Reaction sequence 2
(1) Acetyl-CoA + Oxaloacetate <=> Citrate. Citrate + CoA <=> Acetyl-CoA + H2O + Oxaloacetate (R00351, EC 2.3.3.1, 2.3.3.5). Catalysed by citrate synthase: APA01_10670; 2-methylcitrate synthase: APA01_03600.
(2) Citrate <=> Isocitrate. Citrate <=> cis-Aconitate + H2O (R01325, EC 4.2.1.3). Catalysed by aconitate hydratase A / 2-methylisocitrate dehydratase: APA01_25120. Then: Isocitrate <=> cis-Aconitate + H2O (R01900, EC 4.2.1.3). Catalysed by aconitate hydratase A / 2-methylisocitrate dehydratase: APA01_25120. Alternatively: Citrate <=> Isocitrate (R01324, EC 4.2.1.3). Catalysed by aconitate hydratase A / 2-methylisocitrate dehydratase: APA01_25120.
(3) Isocitrate <=> 2-Oxoglutarate. Isocitrate + NADP+ <=> Oxalosuccinate + NADPH + H+ (R01899, EC 1.1.1.42). Catalysed by isocitrate dehydrogenase: APA01_06250. Then: Oxalosuccinate <=> 2-Oxoglutarate + CO2 (R00268, EC 1.1.1.42). Catalysed by isocitrate dehydrogenase: APA01_06250. Alternatively: Isocitrate + NADP+ <=> 2-Oxoglutarate + CO2 + NADPH + H+ (R00267, EC 1.1.1.42). Catalysed by isocitrate dehydrogenase: APA01_06250. Alternatively: Isocitrate + NAD+ <=> 2-Oxoglutarate + CO2 + NADH + H+ (R00709, EC 1.1.1.41). Catalysed by isocitrate dehydrogenase (NAD+): APA01_10420.
(4) 2-Oxoglutarate + Enzyme N6-(lipoyl)lysine => [Dihydrolipoyllysine-residue succinyltransferase] S-succinyldihydrolipoyllysine. 2-Oxoglutarate + Thiamin diphosphate <=> 3-Carboxy-1-hydroxypropyl-ThPP + CO2 (R00621, EC 1.2.4.2). Catalysed by 2-oxoglutarate dehydrogenase E1 component: APA01_07660. Then: 3-Carboxy-1-hydroxypropyl-ThPP + Enzyme N6-(lipoyl)lysine <=> [Dihydrolipoyllysine-residue succinyltransferase] S-succinyldihydrolipoyllysine + Thiamin diphosphate (R03316, EC 1.2.4.2). Catalysed by 2-oxoglutarate dehydrogenase E1 component: APA01_07660. Alternatively: 2-Oxoglutarate + Enzyme N6-(lipoyl)lysine <=> [Dihydrolipoyllysine-residue succinyltransferase] S-succinyldihydrolipoyllysine + CO2 (R01700, EC 1.2.4.2). Catalysed by 2-oxoglutarate dehydrogenase E1 component: APA01_07660.
(5) [Dihydrolipoyllysine-residue succinyltransferase] S-succinyldihydrolipoyllysine => Succinyl-CoA + Enzyme N6-(dihydrolipoyl)lysine. Succinyl-CoA + Enzyme N6-(dihydrolipoyl)lysine <=> CoA + [Dihydrolipoyllysine-residue succinyltransferase] S-succinyldihydrolipoyllysine (R02570, EC 2.3.1.61). Catalysed by 2-oxoglutarate dehydrogenase E2 component (dihydrolipoamide succinyltransferase): APA01_07670.
(6) Enzyme N6-(dihydrolipoyl)lysine <=> Enzyme N6-(lipoyl)lysine. Enzyme N6-(dihydrolipoyl)lysine + NAD+ <=> Enzyme N6-(lipoyl)lysine + NADH + H+ (R07618, EC 1.8.1.4). Catalysed by dihydrolipoyl dehydrogenase: APA01_07680, APA01_12150.
(7) Succinyl-CoA <=> Succinate. Succinyl-CoA + Acetate <=> Acetyl-CoA + Succinate (R10343, EC 2.8.3.18). Catalysed by succinyl-CoA:acetate CoA-transferase: APA01_10710.
(8) Succinate <=> Fumarate. Quinone + Succinate <=> Hydroquinone + Fumarate (R02164, EC 1.3.5.1). Catalysed by succinate dehydrogenase flavoprotein subunit: APA01_00330; succinate dehydrogenase iron-sulfur subunit: APA01_00340; succinate dehydrogenase cytochrome b subunit: APA01_00310; succinate dehydrogenase membrane anchor subunit: APA01_00320.
(9) Fumarate <=> (S)-Malate. (S)-Malate <=> Fumarate + H2O (R01082, EC 4.2.1.2). Catalysed by fumarate hydratase, class I: APA01_24940; fumarate hydratase, class II: APA01_14580.
(10) (S)-Malate <=> Oxaloacetate. (S)-Malate + Quinone <=> Oxaloacetate + Hydroquinone (R00361, EC 1.1.5.4). Catalysed by malate dehydrogenase (quinone): APA01_11550.

## Reaction sequence 3
(1) beta-D-Glucose 6-phosphate <=> D-Glucono-1,5-lactone 6-phosphate. beta-D-Glucose 6-phosphate + NADP+ <=> D-Glucono-1,5-lactone 6-phosphate + NADPH + H+ (R02736, EC 1.1.1.363, 1.1.1.49). Catalysed by glucose-6-phosphate 1-dehydrogenase: APA01_18870. Alternatively: beta-D-Glucose 6-phosphate + NAD+ <=> D-Glucono-1,5-lactone 6-phosphate + NADH + H+ (R10907, EC 1.1.1.363). Catalysed by glucose-6-phosphate 1-dehydrogenase: APA01_18870.
(2) D-Glucono-1,5-lactone 6-phosphate <=> 6-Phospho-D-gluconate. D-Glucono-1,5-lactone 6-phosphate + H2O <=> 6-Phospho-D-gluconate (R02035, EC 3.1.1.31). Catalysed by 6-phosphogluconolactonase: APA01_23150; 6-phosphogluconolactonase: APA01_11250.
(3) 6-Phospho-D-gluconate <=> D-Ribulose 5-phosphate. 6-Phospho-D-gluconate + NADP+ <=> D-Ribulose 5-phosphate + CO2 + NADPH + H+ (R01528, EC 1.1.1.44). Catalysed by 6-phosphogluconate dehydrogenase: APA01_23130. Alternatively: 6-Phospho-D-gluconate + NAD+ <=> D-Ribulose 5-phosphate + CO2 + NADH + H+ (R10221, EC 1.1.1.343). Catalysed by 6-phosphogluconate dehydrogenase: APA01_23130.
(4) D-Ribulose 5-phosphate <=> D-Xylulose 5-phosphate (R01529, EC 5.1.3.1). Catalysed by ribulose-phosphate 3-epimerase: APA01_08750.
(5) From the product of step 3: D-Ribulose 5-phosphate <=> D-Ribose 5-phosphate. D-Ribose 5-phosphate <=> D-Ribulose 5-phosphate (R01056, EC 5.3.1.6). Catalysed by ribose 5-phosphate isomerase A: APA01_23160.
(6) D-Ribose 5-phosphate + D-Xylulose 5-phosphate <=> Sedoheptulose 7-phosphate + D-Glyceraldehyde 3-phosphate. Sedoheptulose 7-phosphate + D-Glyceraldehyde 3-phosphate <=> D-Ribose 5-phosphate + D-Xylulose 5-phosphate (R01641, EC 2.2.1.1). Catalysed by transketolase: APA01_00390, APA01_23110.
(7) Sedoheptulose 7-phosphate + D-Glyceraldehyde 3-phosphate <=> D-Erythrose 4-phosphate + D-Fructose 6-phosphate (R08575, EC 2.2.1.2). Catalysed by transaldolase / glucose-6-phosphate isomerase: APA01_23120.
(8) D-Erythrose 4-phosphate + D-Xylulose 5-phosphate <=> D-Fructose 6-phosphate + D-Glyceraldehyde 3-phosphate. D-Fructose 6-phosphate + D-Glyceraldehyde 3-phosphate <=> D-Erythrose 4-phosphate + D-Xylulose 5-phosphate (R01067, EC 2.2.1.1). Catalysed by transketolase: APA01_00390, APA01_23110.
(9) D-Fructose 6-phosphate <=> alpha-D-Glucose 6-phosphate. alpha-D-Glucose 6-phosphate <=> D-Fructose 6-phosphate (R13199, EC 5.3.1.9). Catalysed by transaldolase / glucose-6-phosphate isomerase: APA01_23120.
(10) alpha-D-Glucose 6-phosphate <=> beta-D-Glucose 6-phosphate (R02739, EC 5.3.1.9). Catalysed by transaldolase / glucose-6-phosphate isomerase: APA01_23120.

## Reaction sequence 4
(1) Pyruvate <=> (S)-2-Acetolactate. (S)-2-Acetolactate + CO2 <=> 2 Pyruvate (R00226, EC 2.2.1.6). Catalysed by acetolactate synthase I/II/III large subunit: APA01_03810, APA01_19270; acetolactate synthase I/III small subunit: APA01_19260.
(2) (S)-2-Acetolactate <=> 3-Hydroxy-3-methyl-2-oxobutanoic acid (R05071, EC 1.1.1.86). Catalysed by ketol-acid reductoisomerase: APA01_19250.
(3) 3-Hydroxy-3-methyl-2-oxobutanoic acid => (R)-2,3-Dihydroxy-3-methylbutanoate. (R)-2,3-Dihydroxy-3-methylbutanoate + NADP+ <=> 3-Hydroxy-3-methyl-2-oxobutanoic acid + NADPH + H+ (R04440, EC 1.1.1.86). Catalysed by ketol-acid reductoisomerase: APA01_19250.
  Alternative to steps 2-3: (S)-2-Acetolactate => (R)-2,3-Dihydroxy-3-methylbutanoate. (R)-2,3-Dihydroxy-3-methylbutanoate + NADP+ <=> (S)-2-Acetolactate + NADPH + H+ (R04439, EC 1.1.1.86). Catalysed by ketol-acid reductoisomerase: APA01_19250.
(4) (R)-2,3-Dihydroxy-3-methylbutanoate <=> 3-Methyl-2-oxobutanoic acid. (R)-2,3-Dihydroxy-3-methylbutanoate <=> 3-Methyl-2-oxobutanoic acid + H2O (R04441, EC 4.2.1.9). Catalysed by dihydroxy-acid dehydratase: APA01_24800.
(5) 3-Methyl-2-oxobutanoic acid <=> L-Valine. L-Valine + 2-Oxoglutarate <=> 3-Methyl-2-oxobutanoic acid + L-Glutamate (R01214, EC 2.6.1.42). Catalysed by branched-chain amino acid aminotransferase: APA01_19460, APA01_21420.
(6) New starting compound: 2-Oxobutanoate <=> (S)-2-Aceto-2-hydroxybutanoate. Pyruvate + 2-Oxobutanoate <=> (S)-2-Aceto-2-hydroxybutanoate + CO2 (R08648, EC 2.2.1.6). Catalysed by acetolactate synthase I/II/III large subunit: APA01_03810, APA01_19270; acetolactate synthase I/III small subunit: APA01_19260.
(7) (S)-2-Aceto-2-hydroxybutanoate <=> (R)-3-Hydroxy-3-methyl-2-oxopentanoate (R05069, EC 1.1.1.86). Catalysed by ketol-acid reductoisomerase: APA01_19250.
(8) (R)-3-Hydroxy-3-methyl-2-oxopentanoate => (R)-2,3-Dihydroxy-3-methylpentanoate. (R)-2,3-Dihydroxy-3-methylpentanoate + NADP+ <=> (R)-3-Hydroxy-3-methyl-2-oxopentanoate + NADPH + H+ (R05068, EC 1.1.1.86). Catalysed by ketol-acid reductoisomerase: APA01_19250.
(9) (R)-2,3-Dihydroxy-3-methylpentanoate <=> (S)-3-Methyl-2-oxopentanoic acid. (R)-2,3-Dihydroxy-3-methylpentanoate <=> (S)-3-Methyl-2-oxopentanoic acid + H2O (R05070, EC 4.2.1.9). Catalysed by dihydroxy-acid dehydratase: APA01_24800.
(10) (S)-3-Methyl-2-oxopentanoic acid <=> L-Isoleucine. L-Isoleucine + 2-Oxoglutarate <=> (S)-3-Methyl-2-oxopentanoic acid + L-Glutamate (R02199, EC 2.6.1.42). Catalysed by branched-chain amino acid aminotransferase: APA01_19460, APA01_21420.

## Reaction sequence 5
(1) 5-Phospho-alpha-D-ribose 1-diphosphate + L-Glutamine <=> 5-Phosphoribosylamine. 5-Phosphoribosylamine + Diphosphate + L-Glutamate <=> L-Glutamine + 5-Phospho-alpha-D-ribose 1-diphosphate + H2O (R01072, EC 2.4.2.14). Catalysed by amidophosphoribosyltransferase: APA01_24520.
(2) 5-Phosphoribosylamine <=> 5'-Phosphoribosylglycinamide. ATP + 5-Phosphoribosylamine + Glycine <=> ADP + Orthophosphate + 5'-Phosphoribosylglycinamide (R04144, EC 6.3.4.13). Catalysed by phosphoribosylamine---glycine ligase: APA01_00190.
(3) 5'-Phosphoribosylglycinamide <=> 5'-Phosphoribosyl-N-formylglycinamide. 10-Formyltetrahydrofolate + 5'-Phosphoribosylglycinamide <=> Tetrahydrofolate + 5'-Phosphoribosyl-N-formylglycinamide (R04325, EC 2.1.2.2). Catalysed by phosphoribosylglycinamide formyltransferase 1: APA01_08770.
(4) 5'-Phosphoribosyl-N-formylglycinamide <=> 2-(Formamido)-N1-(5'-phosphoribosyl)acetamidine. ATP + 5'-Phosphoribosyl-N-formylglycinamide + L-Glutamine + H2O <=> ADP + Orthophosphate + 2-(Formamido)-N1-(5'-phosphoribosyl)acetamidine + L-Glutamate (R04463, EC 6.3.5.3). Catalysed by phosphoribosylformylglycinamidine synthase subunit PurS: purS (APA01_12050); phosphoribosylformylglycinamidine synthase subunit PurQ / glutaminase: APA01_12030; phosphoribosylformylglycinamidine synthase subunit PurL: APA01_12020.
(5) 2-(Formamido)-N1-(5'-phosphoribosyl)acetamidine <=> Aminoimidazole ribotide. ATP + 2-(Formamido)-N1-(5'-phosphoribosyl)acetamidine <=> ADP + Orthophosphate + Aminoimidazole ribotide (R04208, EC 6.3.3.1). Catalysed by phosphoribosylformylglycinamidine cyclo-ligase: APA01_08780.
(6) Aminoimidazole ribotide <=> 5-Carboxyamino-1-(5-phospho-D-ribosyl)imidazole. ATP + Aminoimidazole ribotide + HCO3- <=> ADP + Orthophosphate + 5-Carboxyamino-1-(5-phospho-D-ribosyl)imidazole (R07404, EC 6.3.4.18). Catalysed by 5-(carboxyamino)imidazole ribonucleotide synthase: APA01_10480.
(7) 5-Carboxyamino-1-(5-phospho-D-ribosyl)imidazole <=> 1-(5-Phospho-D-ribosyl)-5-amino-4-imidazolecarboxylate (R07405, EC 5.4.99.18). Catalysed by 5-(carboxyamino)imidazole ribonucleotide mutase: APA01_10490.
(8) 1-(5-Phospho-D-ribosyl)-5-amino-4-imidazolecarboxylate <=> 1-(5'-Phosphoribosyl)-5-amino-4-(N-succinocarboxamide)-imidazole. ATP + 1-(5-Phospho-D-ribosyl)-5-amino-4-imidazolecarboxylate + L-Aspartate <=> ADP + Orthophosphate + 1-(5'-Phosphoribosyl)-5-amino-4-(N-succinocarboxamide)-imidazole (R04591, EC 6.3.2.6). Catalysed by phosphoribosylaminoimidazole-succinocarboxamide synthase: APA01_12060.
(9) 1-(5'-Phosphoribosyl)-5-amino-4-(N-succinocarboxamide)-imidazole <=> 1-(5'-Phosphoribosyl)-5-amino-4-imidazolecarboxamide. 1-(5'-Phosphoribosyl)-5-amino-4-(N-succinocarboxamide)-imidazole <=> Fumarate + 1-(5'-Phosphoribosyl)-5-amino-4-imidazolecarboxamide (R04559, EC 4.3.2.2). Catalysed by adenylosuccinate lyase: APA01_12070.
(10) 1-(5'-Phosphoribosyl)-5-amino-4-imidazolecarboxamide <=> 1-(5'-Phosphoribosyl)-5-formamido-4-imidazolecarboxamide. 10-Formyltetrahydrofolate + 1-(5'-Phosphoribosyl)-5-amino-4-imidazolecarboxamide <=> Tetrahydrofolate + 1-(5'-Phosphoribosyl)-5-formamido-4-imidazolecarboxamide (R04560, EC 2.1.2.3). Catalysed by phosphoribosylaminoimidazolecarboxamide formyltransferase / IMP cyclohydrolase: APA01_02950.
(11) 1-(5'-Phosphoribosyl)-5-formamido-4-imidazolecarboxamide <=> IMP. IMP + H2O <=> 1-(5'-Phosphoribosyl)-5-formamido-4-imidazolecarboxamide (R01127, EC 3.5.4.10). Catalysed by phosphoribosylaminoimidazolecarboxamide formyltransferase / IMP cyclohydrolase: APA01_02950.

## Reaction sequence 6
(1) 5-Phospho-alpha-D-ribose 1-diphosphate <=> 1-(5-Phospho-D-ribosyl)-ATP. 1-(5-Phospho-D-ribosyl)-ATP + Diphosphate <=> ATP + 5-Phospho-alpha-D-ribose 1-diphosphate (R01071, EC 2.4.2.17). Catalysed by ATP phosphoribosyltransferase: APA01_19880; ATP phosphoribosyltransferase regulatory subunit: APA01_03150.
(2) 1-(5-Phospho-D-ribosyl)-ATP <=> Phosphoribosyl-AMP. 1-(5-Phospho-D-ribosyl)-ATP + H2O <=> Phosphoribosyl-AMP + Diphosphate (R04035, EC 3.6.1.31). Catalysed by phosphoribosyl-ATP pyrophosphohydrolase: APA01_26560.
(3) Phosphoribosyl-AMP <=> 5-(5-Phospho-D-ribosylaminoformimino)-1-(5-phosphoribosyl)-imidazole-4-carboxamide. Phosphoribosyl-AMP + H2O <=> 5-(5-Phospho-D-ribosylaminoformimino)-1-(5-phosphoribosyl)-imidazole-4-carboxamide (R04037, EC 3.5.4.19). Catalysed by phosphoribosyl-AMP cyclohydrolase: APA01_17380.
(4) 5-(5-Phospho-D-ribosylaminoformimino)-1-(5-phosphoribosyl)-imidazole-4-carboxamide <=> N-(5'-Phospho-D-1'-ribulosylformimino)-5-amino-1-(5''-phospho-D-ribosyl)-4-imidazolecarboxamide (R04640, EC 5.3.1.16). Catalysed by phosphoribosylformimino-5-aminoimidazole carboxamide ribotide isomerase: hisA (APA01_26540).
(5) N-(5'-Phospho-D-1'-ribulosylformimino)-5-amino-1-(5''-phospho-D-ribosyl)-4-imidazolecarboxamide <=> D-erythro-1-(Imidazol-4-yl)glycerol 3-phosphate. N-(5'-Phospho-D-1'-ribulosylformimino)-5-amino-1-(5''-phospho-D-ribosyl)-4-imidazolecarboxamide + L-Glutamine <=> D-erythro-1-(Imidazol-4-yl)glycerol 3-phosphate + 1-(5'-Phosphoribosyl)-5-amino-4-imidazolecarboxamide + L-Glutamate (R04558, EC 4.3.2.10). Catalysed by imidazole glycerol-phosphate synthase subunit HisF: hisF (APA01_26550); imidazole glycerol-phosphate synthase subunit HisH: APA01_26530.
(6) D-erythro-1-(Imidazol-4-yl)glycerol 3-phosphate <=> 3-(Imidazol-4-yl)-2-oxopropyl phosphate. D-erythro-1-(Imidazol-4-yl)glycerol 3-phosphate <=> 3-(Imidazol-4-yl)-2-oxopropyl phosphate + H2O (R03457, EC 4.2.1.19). Catalysed by imidazoleglycerol-phosphate dehydratase: APA01_26520.
(7) 3-(Imidazol-4-yl)-2-oxopropyl phosphate <=> L-Histidinol phosphate. L-Histidinol phosphate + 2-Oxoglutarate <=> 3-(Imidazol-4-yl)-2-oxopropyl phosphate + L-Glutamate (R03243, EC 2.6.1.9). Catalysed by histidinol-phosphate aminotransferase: APA01_23090.
(8) L-Histidinol phosphate <=> L-Histidinol. L-Histidinol phosphate + H2O <=> L-Histidinol + Orthophosphate (R03013, EC 3.1.3.15). Catalysed by histidinol-phosphatase: APA01_11900.
(9) L-Histidinol <=> L-Histidinal. L-Histidinol + NAD+ <=> L-Histidinal + NADH + H+ (R03012, EC 1.1.1.23). Catalysed by histidinol dehydrogenase: APA01_19890.
(10) L-Histidinal <=> L-Histidine. L-Histidinal + H2O + NAD+ <=> L-Histidine + NADH + H+ (R01163, EC 1.1.1.23). Catalysed by histidinol dehydrogenase: APA01_19890.

## Reaction sequence 7
(1) L-Aspartate <=> 4-Phospho-L-aspartate. ATP + L-Aspartate <=> ADP + 4-Phospho-L-aspartate (R00480, EC 2.7.2.4). Catalysed by aspartate kinase: APA01_11270.
(2) 4-Phospho-L-aspartate <=> L-Aspartate 4-semialdehyde. L-Aspartate 4-semialdehyde + Orthophosphate + NADP+ <=> 4-Phospho-L-aspartate + NADPH + H+ (R02291, EC 1.2.1.11). Catalysed by aspartate-semialdehyde dehydrogenase: APA01_00300.
(3) L-Aspartate 4-semialdehyde <=> (2S,4S)-4-Hydroxy-2,3,4,5-tetrahydrodipicolinate. L-Aspartate 4-semialdehyde + Pyruvate <=> (2S,4S)-4-Hydroxy-2,3,4,5-tetrahydrodipicolinate + H2O (R10147, EC 4.3.3.7). Catalysed by 4-hydroxy-tetrahydrodipicolinate synthase: APA01_11860.
(4) (2S,4S)-4-Hydroxy-2,3,4,5-tetrahydrodipicolinate <=> 2,3,4,5-Tetrahydrodipicolinate. 2,3,4,5-Tetrahydrodipicolinate + NAD+ + H2O <=> (2S,4S)-4-Hydroxy-2,3,4,5-tetrahydrodipicolinate + NADH + H+ (R04198, EC 1.17.1.8). Catalysed by 4-hydroxy-tetrahydrodipicolinate reductase: APA01_02920. Alternatively: 2,3,4,5-Tetrahydrodipicolinate + NADP+ + H2O <=> (2S,4S)-4-Hydroxy-2,3,4,5-tetrahydrodipicolinate + NADPH + H+ (R04199, EC 1.17.1.8). Catalysed by 4-hydroxy-tetrahydrodipicolinate reductase: APA01_02920.
(5) 2,3,4,5-Tetrahydrodipicolinate <=> N-Succinyl-2-L-amino-6-oxoheptanedioate. Succinyl-CoA + 2,3,4,5-Tetrahydrodipicolinate + H2O <=> CoA + N-Succinyl-2-L-amino-6-oxoheptanedioate (R04365, EC 2.3.1.117). Catalysed by 2,3,4,5-tetrahydropyridine-2,6-dicarboxylate N-succinyltransferase: APA01_06690.
(6) N-Succinyl-2-L-amino-6-oxoheptanedioate <=> N-Succinyl-LL-2,6-diaminoheptanedioate. N-Succinyl-LL-2,6-diaminoheptanedioate + 2-Oxoglutarate <=> N-Succinyl-2-L-amino-6-oxoheptanedioate + L-Glutamate (R04475, EC 2.6.1.17). Catalysed by acetylornithine/N-succinyldiaminopimelate aminotransferase: APA01_07300; N-succinyldiaminopimelate aminotransferase: APA01_06290.
(7) N-Succinyl-LL-2,6-diaminoheptanedioate <=> LL-2,6-Diaminoheptanedioate. N-Succinyl-LL-2,6-diaminoheptanedioate + H2O <=> Succinate + LL-2,6-Diaminoheptanedioate (R02734, EC 3.5.1.18). Catalysed by succinyl-diaminopimelate desuccinylase: APA01_06700.
(8) LL-2,6-Diaminoheptanedioate <=> meso-2,6-Diaminoheptanedioate (R02735, EC 5.1.1.7). Catalysed by diaminopimelate epimerase: APA01_24660.
(9) meso-2,6-Diaminoheptanedioate <=> L-Lysine. meso-2,6-Diaminoheptanedioate <=> L-Lysine + CO2 (R00451, EC 4.1.1.20). Catalysed by diaminopimelate decarboxylase: APA01_08630.

## Reaction sequence 8
(1) Cob(II)yrinate a,c diamide <=> Adenosyl cobyrinate a,c diamide. 2 ATP + 2 Cob(II)yrinate a,c diamide + [Reduced NADPH---hemoprotein reductase] <=> 2 Triphosphate + 2 Adenosyl cobyrinate a,c diamide + [Oxidized NADPH---hemoprotein reductase] (R12184, EC 2.5.1.17). Catalysed by cob(I)alamin adenosyltransferase: APA01_07140; cob(I)alamin adenosyltransferase: cobOP (APA01_22490).
(2) Adenosyl cobyrinate a,c diamide <=> Adenosyl cobyrinate hexaamide. Adenosyl cobyrinate a,c diamide + 4 L-Glutamine + 4 ATP + 4 H2O <=> Adenosyl cobyrinate hexaamide + 4 L-Glutamate + 4 Orthophosphate + 4 ADP (R05225, EC 6.3.5.10). Catalysed by adenosylcobyric acid synthase: cobQ (APA01_22480).
(3) Adenosyl cobyrinate hexaamide <=> Adenosyl cobinamide. ATP + Adenosyl cobyrinate hexaamide + (R)-1-Aminopropan-2-ol <=> ADP + Orthophosphate + Adenosyl cobinamide (R07302, EC 6.3.1.10). Catalysed by cobalamin biosynthesis protein CobC: APA01_22460; adenosylcobinamide-phosphate synthase: cobD_cbiB (APA01_22450).
(4) Adenosyl cobinamide <=> Adenosyl cobinamide phosphate. Adenosyl cobinamide + ATP <=> Adenosyl cobinamide phosphate + ADP (R05221, EC 2.7.1.156). Catalysed by adenosylcobinamide kinase / adenosylcobinamide-phosphate guanylyltransferase: cobP (APA01_22420). Alternatively: Adenosyl cobinamide + GTP <=> Adenosyl cobinamide phosphate + GDP (R06558, EC 2.7.1.156). Catalysed by adenosylcobinamide kinase / adenosylcobinamide-phosphate guanylyltransferase: cobP.
  Alternative to steps 3-4: Adenosyl cobyrinate hexaamide <=> Adenosyl cobinamide phosphate. Adenosyl cobyrinate hexaamide + D-1-Aminopropan-2-ol O-phosphate + ATP <=> Adenosyl cobinamide phosphate + ADP + Orthophosphate (R06529, EC 6.3.1.10). Catalysed by cobalamin biosynthesis protein CobC: APA01_22460; adenosylcobinamide-phosphate synthase: cobD_cbiB.
(5) Adenosyl cobinamide phosphate <=> Adenosine-GDP-cobinamide. Adenosyl cobinamide phosphate + GTP <=> Adenosine-GDP-cobinamide + Diphosphate (R05222, EC 2.7.7.62). Catalysed by adenosylcobinamide kinase / adenosylcobinamide-phosphate guanylyltransferase: cobP.
(6) New starting compound: Dimethylbenzimidazole <=> N1-(5-Phospho-alpha-D-ribosyl)-5,6-dimethylbenzimidazole. Nicotinate D-ribonucleotide + Dimethylbenzimidazole <=> Nicotinate + N1-(5-Phospho-alpha-D-ribosyl)-5,6-dimethylbenzimidazole + H+ (R04148, EC 2.4.2.21). Catalysed by nicotinate-nucleotide--dimethylbenzimidazole phosphoribosyltransferase: APA01_22430.
(7) N1-(5-Phospho-alpha-D-ribosyl)-5,6-dimethylbenzimidazole <=> alpha-Ribazole. N1-(5-Phospho-alpha-D-ribosyl)-5,6-dimethylbenzimidazole + H2O <=> alpha-Ribazole + Orthophosphate (R04594, EC 3.1.3.73). Catalysed by alpha-ribazole phosphatase: APA01_22500, APA01_25880.
(8) Adenosine-GDP-cobinamide + alpha-Ribazole <=> Cobamide coenzyme. Cobamide coenzyme + GMP <=> Adenosine-GDP-cobinamide + alpha-Ribazole (R05223, EC 2.7.8.26). Catalysed by adenosylcobinamide-GDP ribazoletransferase: APA01_22440.

## Reaction sequence 9 (genes listed for only part of it)
(1) Malonyl-[acyl-carrier protein] <=> Malonyl-[acp] methyl ester. Reaction R09543. No gene is listed for this step.
(2) Malonyl-[acp] methyl ester <=> 3-Ketoglutaryl-[acp] methyl ester. Malonyl-[acp] methyl ester + Malonyl-[acyl-carrier protein] <=> 3-Ketoglutaryl-[acp] methyl ester + CO2 + Acyl-carrier protein (R10115, EC 2.3.1.179). Catalysed by 3-oxoacyl-[acyl-carrier-protein] synthase II: APA01_11730.
(3) 3-Ketoglutaryl-[acp] methyl ester <=> 3-Hydroxyglutaryl-[acp] methyl ester. 3-Ketoglutaryl-[acp] methyl ester + NADPH + H+ <=> 3-Hydroxyglutaryl-[acp] methyl ester + NADP+ (R10116, EC 1.1.1.100). Catalysed by 3-oxoacyl-[acyl-carrier protein] reductase: APA01_03300, APA01_05720, APA01_11750, APA01_22030.
(4) 3-Hydroxyglutaryl-[acp] methyl ester <=> Enoylglutaryl-[acp] methyl ester. 3-Hydroxyglutaryl-[acp] methyl ester <=> Enoylglutaryl-[acp] methyl ester + H2O (R10117, EC 4.2.1.59). Catalysed by 3-hydroxyacyl-[acyl-carrier-protein] dehydratase: fabZ.
(5) Enoylglutaryl-[acp] methyl ester <=> Glutaryl-[acp] methyl ester. Enoylglutaryl-[acp] methyl ester + NADPH + H+ <=> Glutaryl-[acp] methyl ester + NADP+ (R10118, EC 1.3.1.10). Catalysed by enoyl-[acyl-carrier protein] reductase I: APA01_11520.
(6) Glutaryl-[acp] methyl ester <=> 3-Ketopimeloyl-[acp] methyl ester. Glutaryl-[acp] methyl ester + Malonyl-[acyl-carrier protein] <=> 3-Ketopimeloyl-[acp] methyl ester + CO2 + Acyl-carrier protein (R10119, EC 2.3.1.179). Catalysed by 3-oxoacyl-[acyl-carrier-protein] synthase II: APA01_11730.
(7) 3-Ketopimeloyl-[acp] methyl ester <=> 3-Hydroxypimeloyl-[acp] methyl ester. 3-Ketopimeloyl-[acp] methyl ester + NADPH + H+ <=> 3-Hydroxypimeloyl-[acp] methyl ester + NADP+ (R10120, EC 1.1.1.100). Catalysed by 3-oxoacyl-[acyl-carrier protein] reductase: APA01_03300, APA01_05720, APA01_11750, APA01_22030.
(8) 3-Hydroxypimeloyl-[acp] methyl ester <=> Enoylpimeloyl-[acp] methyl ester. 3-Hydroxypimeloyl-[acp] methyl ester <=> Enoylpimeloyl-[acp] methyl ester + H2O (R10121, EC 4.2.1.59). Catalysed by 3-hydroxyacyl-[acyl-carrier-protein] dehydratase: fabZ.
(9) Enoylpimeloyl-[acp] methyl ester <=> Pimeloyl-[acyl-carrier protein] methyl ester. Enoylpimeloyl-[acp] methyl ester + NADPH + H+ <=> Pimeloyl-[acyl-carrier protein] methyl ester + NADP+ (R10122, EC 1.3.1.10). Catalysed by enoyl-[acyl-carrier protein] reductase I: APA01_11520.

This pathway is Metabolic pathways - Acetobacter pasteurianus IFO 3283-01.
KEGG pathway apt01100
Class: Pathway map
